# Cardiolipin Biosynthesis CL(13:0/i-13:0/i-16:0/i-21:0) (SMP0271706)

Organism: Mus musculus
Category: Metabolite Pathway / Metabolic

## Summary
Cardiolipin (CL) is an important component of the inner mitochondrial membrane where it constitutes about 20% of the total lipid composition. It is essential for the optimal function of numerous enzymes that are involved in mitochondrial energy metabolism (Wikipedia). Cardiolipin biosynthesis occurs mainly in the mitochondria, but there also exists an alternative synthesis route for CDP-diacylglycerol that takes place in the endoplasmic reticulum. This second route may supplement this pathway. All membrane-localized enzymes are coloured dark green in the image. First, dihydroxyacetone phosphate (or glycerone phosphate) from glycolysis is used by the cytosolic enzyme glycerol-3-phosphate dehydrogenase [NAD(+)] to synthesize sn-glycerol 3-phosphate. Second, the mitochondrial outer membrane enzyme glycerol-3-phosphate acyltransferase esterifies an acyl-group to the sn-1 position of sn-glycerol 3-phosphate to form 1-acyl-sn-glycerol 3-phosphate (lysophosphatidic acid or LPA). Third, the enzyme 1-acyl-sn-glycerol-3-phosphate acyltransferase converts LPA into phosphatidic acid (PA or 1,2-diacyl-sn-glycerol 3-phosphate) by esterifying an acyl-group to the sn-2 position of the glycerol backbone. PA is then transferred to the inner mitochondrial membrane to continue cardiolipin synthesis. Fourth, magnesium-dependent phosphatidate cytidylyltransferase catalyzes the conversion of PA into CDP-diacylglycerol. Fifth, CDP-diacylglycerol--glycerol-3-phosphate 3-phosphatidyltransferase synthesizes phosphatidylglycerophosphate (PGP). Sixth, phosphatidylglycerophosphatase and protein-tyrosine phosphatase dephosphorylates PGP to form phosphatidylglycerol (PG). Last, cardiolipin synthase catalyzes the synthesis of cardiolipin by transferring a phosphatidyl group from a second CDP-diacylglycerol to PG. It requires a divalent metal cation cofactor.

## References
PMID 3027100, PMID 3755721, PMID 3015943, PMID 1721057, PMID 16682971, PMID 16141072